AGORA2 Bacillus cereus F: Tyrosine metabolism
Organism: Bacillus cereus F
10 reactions and 32 genes.

- 3,4-Dihydroxymandelaldehyde + proton + Nicotinamide adenine dinucleotide - reduced <-> 3,4-Dihydroxyphenylethyleneglycol + Nicotinamide adenine dinucleotide in the cytosol. 3, 4-Dihydroxyphenylethyleneglycol:NAD+ Oxidoreductase (EC 1.1.1.1), encoded by WP_016718150.1 or WP_016716697.1 or MW1_RS21635 or MW1_RS12845 or WP_016717594.1 or WP_016717364.1 or MW1_RS11180. Rhea 31150; KEGG R04880; MetaNetX MNXR94833.
- Maleylpyruvate <-> 3-Fumarylpyruvate in the cytosol. 3-Maleylpyruvate cis-trans-isomerase, encoded by WP_016717422.1 or WP_016716859.1 or WP_000710071.1.
- Nicotinamide adenine dinucleotide + Prephenate -> 3-(4-hydroxyphenyl)pyruvate + Carbon dioxide + Nicotinamide adenine dinucleotide - reduced in the cytosol. prephenate dehydrogenase (EC 1.3.1.12), encoded by MW1_RS14280 or WP_016717784.1. MetaNetX MNXR4402.
- 3-(4-hydroxyphenyl)pyruvate + O2 -> Carbon dioxide + homogentisate in the cytosol. 4-Hydroxyphenylpyruvate:Oxygen Oxidoreductase (EC 1.13.11.27), encoded by (WP_000810913.1 or MW1_RS01170) or (WP_000810913.1 or MW1_RS01170). Rhea 16192; KEGG R02521; MetaNetX MNXR94843.
- homogentisate + O2 -> 4-maleylacetoacetate + proton in the cytosol. Homogentisate:Oxygen 1, 2-Oxidoreductase (Decyclizing) (EC 1.13.11.5), encoded by WP_000499917.1 or MW1_RS01180. Rhea 15452; KEGG R02519; MetaNetX MNXR100628.
- 2 3-(4-hydroxyphenyl)pyruvate + O2 -> 2 4-hydroxyphenylacetate + 2 Carbon dioxide in the cytosol. 4-Hydroxyphenylpyruvate:oxygen oxidoreductase (decarboxylating), encoded by WP_000467237.1.
- 2-Oxoglutarate + L-tyrosine <-> 3-(4-hydroxyphenyl)pyruvate + L-glutamate in the cytosol. Tyrosine Transaminase (EC 2.6.1.1, 2.6.1.5, 2.6.1.57, 2.6.1.9), encoded by (MW1_RS14785 or MW1_RS08075 or MW1_RS09970 or WP_016717027.1 or MW1_RS18165) or MW1_RS08075 or ((MW1_RS14285 or MW1_RS07935) and (MW1_RS14285 or MW1_RS07935)). KEGG R00734; MetaNetX MNXR105000.
- Nicotinamide adenine dinucleotide phosphate + Prephenate -> 3-(4-hydroxyphenyl)pyruvate + Carbon dioxide + Nicotinamide adenine dinucleotide phosphate - reduced in the cytosol. PrephenateNADP+ oxidoreductase(decarboxylating) (EC 1.3.1.13), encoded by MW1_RS14280 or WP_016717784.1. MetaNetX MNXR4403.
- ATP + proton + Protein tyrosine <-> Protein Tyrosine Phosphate + ADP in the cytosol. ATP:[protein]-L-tyrosine O-phosphotransferase (receptor-type), encoded by WP_000438993.1 or WP_016717825.1 or MW1_RS01870 or WP_000886980.1 or WP_000644055.1 or WP_016716501.1 or WP_000485089.1 or WP_016716578.1.
- Water + L-tyrosine -> Ammonium + Phenol + Pyruvate in the cytosol. L tyrosine phenol lyase deaminating pyruvate forming (EC 4.1.99.19), no gene assigned. MetaNetX MNXR93683.

Genes: WP_016718150.1, WP_016716697.1, MW1_RS21635, MW1_RS12845, WP_016717594.1, WP_016717364.1, MW1_RS11180, WP_000810913.1, MW1_RS01170, WP_000467237.1, WP_000499917.1, MW1_RS01180, WP_016717422.1, WP_016716859.1, WP_000710071.1, MW1_RS14280, WP_016717784.1, WP_000438993.1, WP_016717825.1, MW1_RS01870, WP_000886980.1, WP_000644055.1, WP_016716501.1, WP_000485089.1, WP_016716578.1, MW1_RS14785, MW1_RS08075, MW1_RS09970, WP_016717027.1, MW1_RS18165, MW1_RS14285, MW1_RS07935